# Metabolic pathways - Rickettsia amblyommatis Ac37 (part 3 of 3)
KEGG pathway rab01100
Organism: Rickettsia amblyommatis Ac37 (Prokaryotes > Bacteria > Alphaproteobacteria > Rickettsia)
Derived from the reference map by orthology, which does not show that the pathway is active here.

## Further reactions
3-Oxostearoyl-[acp] <=> (3R)-3-Hydroxyoctadecanoyl-[acyl-carrier protein]. 3-Oxostearoyl-[acp] + NADPH + H+ <=> (3R)-3-Hydroxyoctadecanoyl-[acyl-carrier protein] + NADP+ (R07763, EC 1.1.1.100). Catalysed by 3-oxoacyl-[acyl-carrier protein] reductase: AL573_06820.
(3R)-3-Hydroxyoctadecanoyl-[acyl-carrier protein] <=> (2E)-Octadecenoyl-[acp]. (3R)-3-Hydroxyoctadecanoyl-[acyl-carrier protein] <=> (2E)-Octadecenoyl-[acp] + H2O (R07764, EC 2.3.1.-, 4.2.1.-). Catalysed by 3-hydroxyacyl-[acyl-carrier-protein] dehydratase: AL573_00510.
(2E)-Octadecenoyl-[acp] <=> Octadecanoyl-[acyl-carrier protein]. (2E)-Octadecenoyl-[acp] + NADH + H+ <=> Octadecanoyl-[acyl-carrier protein] + NAD+ (R07765, EC 1.3.1.9). Catalysed by enoyl-[acyl-carrier protein] reductase I: AL573_03085.
CoA <=> Acyl-carrier protein. CoA + Apo-[acyl-carrier protein] <=> Adenosine 3',5'-bisphosphate + Acyl-carrier protein (R01625, EC 2.7.8.7). Catalysed by holo-[acyl-carrier protein] synthase: AL573_04310.
Acetoacetyl-CoA <=> Acetoacetate. Succinyl-CoA + Acetoacetate <=> Succinate + Acetoacetyl-CoA (R00410, EC 2.8.3.5). Catalysed by 3-oxoacid CoA-transferase subunit A: AL573_05510; 3-oxoacid CoA-transferase subunit B: AL573_05515.
(S)-3-Hydroxybutanoyl-CoA <=> (R)-3-Hydroxybutanoyl-CoA (R03276, EC 5.1.2.3). Catalysed by 3-hydroxyacyl-CoA dehydrogenase / enoyl-CoA hydratase / 3-hydroxybutyryl-CoA epimerase: AL573_04490.
2-Oxoglutarate <=> L-Glutamate. L-Glutamate + NAD+ + H2O <=> 2-Oxoglutarate + Ammonia + NADH + H+ (R00243, EC 1.4.1.2). Catalysed by glutamate dehydrogenase: AL573_06780.
(4R)-4-Hydroxy-2-oxoglutarate <=> L-erythro-4-Hydroxyglutamate. L-erythro-4-Hydroxyglutamate + 2-Oxoglutarate <=> (4R)-4-Hydroxy-2-oxoglutarate + L-Glutamate (R05052, EC 2.6.1.1). Catalysed by aspartate aminotransferase: AL573_01135.
alpha-D-Ribose 1,2-cyclic phosphate 5-phosphate <=> D-Ribose 1,5-bisphosphate. alpha-D-Ribose 1,2-cyclic phosphate 5-phosphate + H2O <=> D-Ribose 1,5-bisphosphate (R10205, EC 3.1.4.55). Catalysed by phosphoribosyl 1,2-cyclic phosphate phosphodiesterase: AL573_00300.
Pyruvate <=> Acetyl-CoA. Pyruvate + CoA + NAD+ <=> Acetyl-CoA + CO2 + NADH + H+ (R00209, EC 1.2.1.104). Catalysed by pyruvate dehydrogenase E1 component subunit alpha: AL573_02265; pyruvate dehydrogenase E1 component subunit beta: AL573_02270; dihydrolipoyl dehydrogenase: AL573_04980, AL573_07090; pyruvate dehydrogenase E2 component (dihydrolipoyllysine-residue acetyltransferase): AL573_04070.
L-Cysteate <=> 3-Sulfopyruvate. L-Cysteate + 2-Oxoglutarate <=> 3-Sulfopyruvate + L-Glutamate (R02433, EC 2.6.1.1). Catalysed by aspartate aminotransferase: AL573_01135.
D-Alanine <=> D-Alanyl-D-alanine. ATP + 2 D-Alanine <=> ADP + Orthophosphate + D-Alanyl-D-alanine (R01150, EC 6.3.2.4). Catalysed by D-alanine-D-alanine ligase: AL573_02200.
3-Sulfinylpyruvate <=> 3-Sulfino-L-alanine. 3-Sulfino-L-alanine + 2-Oxoglutarate <=> 3-Sulfinylpyruvate + L-Glutamate (R02619, EC 2.6.1.1). Catalysed by aspartate aminotransferase: AL573_01135.
L-Cysteine + [Enzyme]-cysteine <=> [Enzyme]-S-sulfanylcysteine. [Enzyme]-cysteine + L-Cysteine <=> [Enzyme]-S-sulfanylcysteine + L-Alanine (R07460, EC 2.8.1.7). Catalysed by cysteine desulfurase: AL573_04775, AL573_04780.
Mercaptopyruvate <=> L-Cysteine. L-Cysteine + 2-Oxoglutarate <=> Mercaptopyruvate + Glutamate (R00896, EC 2.6.1.1). Catalysed by aspartate aminotransferase: AL573_01135.
2-Oxoglutarate <=> Succinyl-CoA. 2-Oxoglutarate + CoA + NAD+ <=> Succinyl-CoA + CO2 + NADH + H+ (R08549, EC 1.2.1.105). Catalysed by 2-oxoglutarate dehydrogenase E1 component: sucA; dihydrolipoyl dehydrogenase: AL573_04980, AL573_07090; 2-oxoglutarate dehydrogenase E2 component (dihydrolipoamide succinyltransferase): AL573_01690.
2-Methylprop-2-enoyl-CoA <=> (S)-3-Hydroxyisobutyryl-CoA. 2-Methylprop-2-enoyl-CoA + H2O <=> (S)-3-Hydroxyisobutyryl-CoA (R04224, EC 4.2.1.17). Catalysed by 3-hydroxyacyl-CoA dehydrogenase / enoyl-CoA hydratase / 3-hydroxybutyryl-CoA epimerase: AL573_04490.
Phosphatidylcholine <=> Phosphatidate. Phosphatidylcholine + H2O <=> Phosphatidate + Choline (R01310, EC 3.1.4.4). Catalysed by phospholipase D: AL573_04145.
Mandelonitrile <=> Prunasin. Prunasin + H2O <=> Mandelonitrile + D-Glucose (R02558, EC 3.2.1.21). Catalysed by beta-glucosidase: AL573_06375.
Prunasin <=> Amygdalin. Prunasin + D-Glucose <=> Amygdalin + H2O (R02985, EC 3.2.1.21). Catalysed by beta-glucosidase: AL573_06375.
Quercetin <=> Isoquercitrin. Isoquercitrin + H2O <=> Quercetin + beta-D-Glucose (R13065, EC 3.2.1.21). Catalysed by beta-glucosidase: AL573_06375.
Itaconate <=> Itaconyl-CoA. ATP + Itaconate + CoA <=> ADP + Orthophosphate + Itaconyl-CoA (R02404, EC 6.2.1.5). Catalysed by succinyl-CoA synthetase alpha subunit: AL573_03575; succinyl-CoA synthetase beta subunit: sucC.
Guanosine 3'-diphosphate 5'-triphosphate <=> Guanosine 3',5'-bis(diphosphate). Guanosine 3'-diphosphate 5'-triphosphate + H2O <=> Guanosine 3',5'-bis(diphosphate) + Orthophosphate (R03409, EC 3.6.1.11, 3.6.1.40). Catalysed by exopolyphosphatase / guanosine-5'-triphosphate,3'-diphosphate pyrophosphatase: AL573_02555.
Guanosine 3',5'-bis(diphosphate) <=> GDP. Guanosine 3',5'-bis(diphosphate) + H2O <=> GDP + Diphosphate (R00336, EC 3.1.7.2). Catalysed by guanosine-3',5'-bis(diphosphate) 3'-pyrophosphohydrolase: AL573_05270, AL573_05295, AL573_05325.
dGTP <=> Deoxyguanosine. dGTP + H2O <=> Deoxyguanosine + Triphosphate (R01856, EC 3.1.5.1). Catalysed by dGTPase: AL573_00985.
Folinic acid <=> 5,10-Methenyltetrahydrofolate. ATP + Folinic acid + H+ <=> ADP + Orthophosphate + 5,10-Methenyltetrahydrofolate (R02301, EC 6.3.3.2). Catalysed by 5-formyltetrahydrofolate cyclo-ligase: AL573_04975.
Tetrahydrofolate <=> 10-Formyltetrahydrofolate. L-Methionyl-tRNA + 10-Formyltetrahydrofolate <=> Tetrahydrofolate + N-Formylmethionyl-tRNA (R03940, EC 2.1.2.9). Catalysed by methionyl-tRNA formyltransferase: AL573_01920.
Adenosine <=> Adenine. Adenosine + Orthophosphate <=> Adenine + alpha-D-Ribose 1-phosphate (R01561, EC 2.4.2.1). Catalysed by purine-nucleoside/S-methyl-5'-thioadenosine phosphorylase / adenosine deaminase: AL573_03930.
dADP <=> dAMP. ATP + dAMP <=> ADP + dADP (R01547, EC 2.7.4.3). Catalysed by adenylate kinase: AL573_05885.
Dimethylallyl diphosphate <=> tRNA containing 6-isopentenyladenosine. Dimethylallyl diphosphate + tRNA adenine <=> Diphosphate + tRNA containing 6-isopentenyladenosine (R01122, EC 2.5.1.75). Catalysed by tRNA dimethylallyltransferase: AL573_03860.
CTP <=> CMP. CTP + H2O <=> CMP + Diphosphate (R00515, EC 3.6.1.-). Catalysed by nucleoside triphosphate pyrophosphatase: AL573_07250.
CDP <=> CMP. ATP + CMP <=> ADP + CDP (R00512, EC 2.7.4.25). Catalysed by CMP/dCMP kinase: AL573_05240.
dCTP <=> dUTP. dCTP + H2O <=> dUTP + Ammonia (R02325, EC 3.5.4.13). Catalysed by dCTP deaminase: AL573_01240.
dUDP <=> dUMP. ATP + dUMP <=> ADP + dUDP (R02098, EC 2.7.4.9). Catalysed by dTMP kinase: AL573_06210.
L-Serine <=> 5,10-Methylenetetrahydromethanopterin. L-Serine + 5,6,7,8-Tetrahydromethanopterin <=> 5,10-Methylenetetrahydromethanopterin + Glycine + H2O (R09099, EC 2.1.2.1). Catalysed by glycine hydroxymethyltransferase: glyA.
Uroporphyrinogen I <=> Coproporphyrinogen I. Uroporphyrinogen I <=> Coproporphyrinogen I + 4 CO2 (R04972, EC 4.1.1.37). Catalysed by uroporphyrinogen decarboxylase: AL573_00465.
Heme <=> Heme O. Heme + H2O + trans,trans-Farnesyl diphosphate <=> Heme O + Diphosphate (R07411, EC 2.5.1.141). Catalysed by heme o synthase: AL573_02950.
Heme O <=> Heme A. Heme O + H2O + 2 Acceptor <=> Heme A + 2 Reduced acceptor (R07412, EC 1.17.99.9). Catalysed by heme a synthase: AL573_02245.
UMP <=> UTP. UTP + H2O <=> UMP + Diphosphate (R00662, EC 3.6.1.-). Catalysed by nucleoside triphosphate pyrophosphatase: AL573_07250.
Thiamin diphosphate <=> Thiamin triphosphate. Thiamin diphosphate + ADP <=> Thiamin triphosphate + AMP (R11319, EC 2.7.4.3). Catalysed by adenylate kinase: AL573_05885.
Inositol 1-phosphate <=> myo-Inositol. Inositol 1-phosphate + H2O <=> myo-Inositol + Orthophosphate (R01185, EC 3.1.3.25). Catalysed by myo-inositol-1(or 4)-monophosphatase: AL573_02140.
2-Polyprenyl-6-methoxyphenol <=> 2-Polyprenyl-6-methoxy-1,4-benzoquinone. 2-Polyprenyl-6-methoxyphenol + Oxygen <=> 2-Polyprenyl-6-methoxy-1,4-benzoquinone + H2O (R08773, EC 1.14.13.-). Catalysed by 2-octaprenyl-6-methoxyphenol hydroxylase: AL573_04465.
2-Polyprenyl-6-methoxy-1,4-benzoquinone <=> 2-Polyprenyl-3-methyl-6-methoxy-1,4-benzoquinone. 2-Polyprenyl-6-methoxy-1,4-benzoquinone + S-Adenosyl-L-methionine <=> 2-Polyprenyl-3-methyl-6-methoxy-1,4-benzoquinone + S-Adenosyl-L-homocysteine (R08774). Catalysed by demethylmenaquinone methyltransferase / 2-methoxy-6-polyprenyl-1,4-benzoquinol methylase: ubiE.
2-Polyprenyl-3-methyl-6-methoxy-1,4-benzoquinone <=> 2-Polyprenyl-3-methyl-5-hydroxy-6-methoxy-1,4-benzoquinone. 2-Polyprenyl-3-methyl-6-methoxy-1,4-benzoquinone + Reduced acceptor + Oxygen <=> 2-Polyprenyl-3-methyl-5-hydroxy-6-methoxy-1,4-benzoquinone + Acceptor + H2O (R08775, EC 1.14.13.-). Catalysed by 3-demethoxyubiquinol 3-hydroxylase: AL573_01750.
Links Ubiquinol and Ubiquinone. 2 Ubiquinol + Oxygen + 4 H+ <=> 2 Ubiquinone + 2 H2O + 4 H+ (R11325, EC 7.1.1.7). Catalysed by cytochrome bd ubiquinol oxidase subunit I: AL573_01970; cytochrome bd ubiquinol oxidase subunit II: AL573_01975.
meso-2,6-Diaminoheptanedioate <=> UDP-N-acetylmuramoyl-L-alanyl-gamma-D-glutamyl-meso-2,6-diaminopimelate. ATP + UDP-N-acetylmuramoyl-L-alanyl-D-glutamate + meso-2,6-Diaminoheptanedioate <=> ADP + Orthophosphate + UDP-N-acetylmuramoyl-L-alanyl-gamma-D-glutamyl-meso-2,6-diaminopimelate (R02788, EC 6.3.2.13). Catalysed by UDP-N-acetylmuramoyl-L-alanyl-D-glutamate--2,6-diaminopimelate ligase: AL573_05535.
UDP-N-acetylmuramoyl-L-alanyl-gamma-D-glutamyl-meso-2,6-diaminopimelate <=> UDP-N-acetylmuramoyl-L-alanyl-D-glutamyl-6-carboxy-L-lysyl-D-alanyl-D-alanine. ATP + UDP-N-acetylmuramoyl-L-alanyl-gamma-D-glutamyl-meso-2,6-diaminopimelate + D-Alanyl-D-alanine <=> ADP + Orthophosphate + UDP-N-acetylmuramoyl-L-alanyl-D-glutamyl-6-carboxy-L-lysyl-D-alanyl-D-alanine (R04617, EC 6.3.2.10). Catalysed by UDP-N-acetylmuramoyl-tripeptide--D-alanyl-D-alanine ligase: AL573_05530.
UDP-N-acetylmuramoyl-L-alanyl-D-glutamyl-6-carboxy-L-lysyl-D-alanyl-D-alanine <=> Undecaprenyl-diphospho-N-acetylmuramoyl-L-alanyl-D-glutamyl-meso-2,6-diaminopimeloyl-D-alanyl-D-alanine. UDP-N-acetylmuramoyl-L-alanyl-D-glutamyl-6-carboxy-L-lysyl-D-alanyl-D-alanine + di-trans,poly-cis-Undecaprenyl phosphate <=> UMP + Undecaprenyl-diphospho-N-acetylmuramoyl-L-alanyl-D-glutamyl-meso-2,6-diaminopimeloyl-D-alanyl-D-alanine (R05630, EC 2.7.8.13). Catalysed by phospho-N-acetylmuramoyl-pentapeptide-transferase: mraY (AL573_05525).
Undecaprenyl-diphospho-N-acetylmuramoyl-L-alanyl-D-glutamyl-meso-2,6-diaminopimeloyl-D-alanyl-D-alanine <=> Undecaprenyl-diphospho-N-acetylmuramoyl-(N-acetylglucosamine)-L-alanyl-D-glutamyl-meso-2,6-diaminopimeloyl-D-alanyl-D-alanine. Undecaprenyl-diphospho-N-acetylmuramoyl-L-alanyl-D-glutamyl-meso-2,6-diaminopimeloyl-D-alanyl-D-alanine + UDP-N-acetyl-alpha-D-glucosamine <=> Undecaprenyl-diphospho-N-acetylmuramoyl-(N-acetylglucosamine)-L-alanyl-D-glutamyl-meso-2,6-diaminopimeloyl-D-alanyl-D-alanine + UDP (R05032, EC 2.4.1.227). Catalysed by UDP-N-acetylglucosamine--N-acetylmuramyl-(pentapeptide) pyrophosphoryl-undecaprenol N-acetylglucosamine transferase: AL573_03445.
Cellobiose <=> D-Glucose. Cellobiose + H2O <=> 2 D-Glucose (R00306, EC 3.2.1.21). Catalysed by beta-glucosidase: AL573_06375.
Cellodextrin <=> Cellobiose. Cellodextrin + (n-2) H2O <=> (n-2) D-Glucose + Cellobiose (R02887, EC 3.2.1.21). Catalysed by beta-glucosidase: AL573_06375.
beta-D-Glucoside <=> D-Glucose. beta-D-Glucoside + H2O <=> D-Glucose + ROH (R03527, EC 3.2.1.21). Catalysed by beta-glucosidase: AL573_06375.
NAD+ <=> NADP+. ATP + NAD+ <=> ADP + NADP+ (R00104, EC 2.7.1.23). Catalysed by NAD+ kinase: AL573_03645.
NAD+ <=> NADP+. NADPH + NAD+ + H+ <=> NADP+ + NADH + H+ (R13176, EC 7.1.1.1). Catalysed by proton-translocating NAD(P)+ transhydrogenase subunit alpha: AL573_00240, AL573_00245; proton-translocating NAD(P)+ transhydrogenase subunit beta: AL573_01215.
dGDP <=> dGMP. ATP + dGMP <=> ADP + dGDP (R02090, EC 2.7.4.8). Catalysed by guanylate kinase: AL573_06855.
dCDP <=> dCMP. ATP + dCMP <=> ADP + dCDP (R01665, EC 2.7.4.25). Catalysed by CMP/dCMP kinase: AL573_05240.
L-Alanine <=> D-Alanine (R00401, EC 5.1.1.1). Catalysed by alanine racemase: AL573_01100.
dTTP <=> dTMP. dTTP + H2O <=> dTMP + Diphosphate (R11323, EC 3.6.1.-). Catalysed by nucleoside triphosphate pyrophosphatase: AL573_07250.
3-Hydroxypimeloyl-CoA <=> 3-Oxopimeloyl-CoA. 3-Hydroxypimeloyl-CoA + NAD+ <=> 3-Oxopimeloyl-CoA + NADH + H+ (R05305, EC 1.1.1.35). Catalysed by 3-hydroxyacyl-CoA dehydrogenase / enoyl-CoA hydratase / 3-hydroxybutyryl-CoA epimerase: AL573_04490.
Biotin <=> Biotinyl-5'-AMP. ATP + Biotin <=> Diphosphate + Biotinyl-5'-AMP (R01074, EC 6.3.4.15). Catalysed by BirA family transcriptional regulator, biotin operon repressor / biotin---[acetyl-CoA-carboxylase] ligase: AL573_04000.
Biotinyl-5'-AMP <=> Holo-[carboxylase]. Biotinyl-5'-AMP + Apo-[carboxylase] <=> AMP + Holo-[carboxylase] (R05145, EC 6.3.4.15). Catalysed by BirA family transcriptional regulator, biotin operon repressor / biotin---[acetyl-CoA-carboxylase] ligase: AL573_04000.
4a-Hydroxytetrahydrobiopterin <=> Dihydrobiopterin. 4a-Hydroxytetrahydrobiopterin <=> Dihydrobiopterin + H2O (R04734, EC 4.2.1.96). Catalysed by 4a-hydroxytetrahydrobiopterin dehydratase: AL573_02115.
Naringenin <=> Naringenin 7-O-beta-D-glucoside. Naringenin 7-O-beta-D-glucoside + H2O <=> Naringenin + beta-D-Glucose (R13081, EC 3.2.1.21). Catalysed by beta-glucosidase: AL573_06375.
(S)-4-Hydroxymandelonitrile <=> Dhurrin. Dhurrin + H2O <=> (S)-4-Hydroxymandelonitrile + beta-D-Glucose (R10035, EC 3.2.1.21). Catalysed by beta-glucosidase: AL573_06375.
Reduced FMN <=> Prenylated FMNH2. Dimethylallyl phosphate + Reduced FMN <=> Prenylated FMNH2 + Orthophosphate (R11225, EC 2.5.1.129). Catalysed by flavin prenyltransferase: AL573_04685.
myo-Inositol 4-phosphate <=> myo-Inositol. myo-Inositol 4-phosphate + H2O <=> myo-Inositol + Orthophosphate (R01186, EC 3.1.3.25). Catalysed by myo-inositol-1(or 4)-monophosphatase: AL573_02140.
3'-Phosphoadenylyl sulfate <=> Adenylyl sulfate. 3'-Phosphoadenylyl sulfate + H2O <=> Adenylyl sulfate + Orthophosphate (R00508, EC 3.1.3.7). Catalysed by 3'(2'), 5'-bisphosphate nucleotidase: AL573_02600.
sn-Glycerol 3-phosphate <=> Glycerone phosphate. sn-Glycerol 3-phosphate + NAD+ <=> Glycerone phosphate + NADH + H+ (R00842, EC 1.1.1.94). Catalysed by glycerol-3-phosphate dehydrogenase (NAD(P)+): AL573_03655.
sn-Glycerol 3-phosphate <=> Glycerone phosphate. sn-Glycerol 3-phosphate + NADP+ <=> Glycerone phosphate + NADPH + H+ (R00844, EC 1.1.1.94). Catalysed by glycerol-3-phosphate dehydrogenase (NAD(P)+): AL573_03655.
Phosphatidylethanolamine <=> Phosphatidate. Phosphatidylethanolamine + H2O <=> Ethanolamine + Phosphatidate (R02051, EC 3.1.4.4). Catalysed by phospholipase D: AL573_04145.
CDP-diacylglycerol <=> Phosphatidylglycerophosphate. CDP-diacylglycerol + sn-Glycerol 3-phosphate <=> CMP + Phosphatidylglycerophosphate (R01801, EC 2.7.8.5). Catalysed by CDP-diacylglycerol---glycerol-3-phosphate 3-phosphatidyltransferase: AL573_00885.
Phosphatidylglycerophosphate <=> Phosphatidylglycerol. Phosphatidylglycerophosphate + H2O <=> Phosphatidylglycerol + Orthophosphate (R02029, EC 3.1.3.27). Catalysed by phosphatidylglycerophosphatase A: AL573_06705.
Cys-Gly <=> Glycine + L-Cysteine. Cys-Gly + H2O <=> L-Cysteine + Glycine (R00899, EC 3.4.11.1). Catalysed by leucyl aminopeptidase: AL573_01425.
Glutathione <=> R-S-Glutathione. RX + Glutathione <=> Halide + R-S-Glutathione (R03522, EC 2.5.1.18). Catalysed by glutathione S-transferase: AL573_03970.
R-S-Cysteinylglycine <=> S-Substituted L-cysteine. R-S-Cysteinylglycine + H2O <=> S-Substituted L-cysteine + Glycine (R04951, EC 3.4.11.1). Catalysed by leucyl aminopeptidase: AL573_01425.
ITP <=> IDP. ATP + IDP <=> ADP + ITP (R00722, EC 2.7.4.6). Catalysed by nucleoside-diphosphate kinase: ndk.
Acyl-[acyl-carrier protein] <=> trans-2,3-Dehydroacyl-[acyl-carrier protein]. Acyl-[acyl-carrier protein] + NADP+ <=> trans-2,3-Dehydroacyl-[acyl-carrier protein] + NADPH + H+ (R01404, EC 1.3.1.10). Catalysed by enoyl-[acyl-carrier protein] reductase I: AL573_03085.
3-Oxoacyl-[acyl-carrier protein] <=> (3R)-3-Hydroxyacyl-[acyl-carrier protein]. (3R)-3-Hydroxyacyl-[acyl-carrier protein] + NADP+ <=> 3-Oxoacyl-[acyl-carrier protein] + NADPH + H+ (R02767, EC 1.1.1.100). Catalysed by 3-oxoacyl-[acyl-carrier protein] reductase: AL573_06820.
(3R)-3-Hydroxyacyl-[acyl-carrier protein] <=> trans-2,3-Dehydroacyl-[acyl-carrier protein]. (3R)-3-Hydroxyacyl-[acyl-carrier protein] <=> trans-2,3-Dehydroacyl-[acyl-carrier protein] + H2O (R10208, EC 4.2.1.59). Catalysed by 3-hydroxyacyl-[acyl-carrier-protein] dehydratase: AL573_00510.
UDP-N-acetylmuramoyl-L-alanine <=> UDP-N-acetylmuramoyl-L-alanyl-D-glutamate. ATP + UDP-N-acetylmuramoyl-L-alanine + D-Glutamate <=> ADP + Orthophosphate + UDP-N-acetylmuramoyl-L-alanyl-D-glutamate (R02783, EC 6.3.2.9). Catalysed by UDP-N-acetylmuramoylalanine--D-glutamate ligase: murD (AL573_03435).
UDP-N-acetylmuramoyl-L-alanyl-gamma-D-glutamyl-L-lysine <=> UDPMurNAc(oyl-L-Ala-D-gamma-Glu-L-Lys-D-Ala-D-Ala). ATP + UDP-N-acetylmuramoyl-L-alanyl-gamma-D-glutamyl-L-lysine + D-Alanyl-D-alanine <=> ADP + Orthophosphate + UDPMurNAc(oyl-L-Ala-D-gamma-Glu-L-Lys-D-Ala-D-Ala) (R04573, EC 6.3.2.10). Catalysed by UDP-N-acetylmuramoyl-tripeptide--D-alanyl-D-alanine ligase: AL573_05530.
UDPMurNAc(oyl-L-Ala-D-gamma-Glu-L-Lys-D-Ala-D-Ala) <=> MurAc(oyl-L-Ala-D-gamma-Glu-L-Lys-D-Ala-D-Ala)-diphospho-undecaprenol. UDPMurNAc(oyl-L-Ala-D-gamma-Glu-L-Lys-D-Ala-D-Ala) + di-trans,poly-cis-Undecaprenyl phosphate <=> UMP + MurAc(oyl-L-Ala-D-gamma-Glu-L-Lys-D-Ala-D-Ala)-diphospho-undecaprenol (R05629, EC 2.7.8.13). Catalysed by phospho-N-acetylmuramoyl-pentapeptide-transferase: mraY.
MurAc(oyl-L-Ala-D-gamma-Glu-L-Lys-D-Ala-D-Ala)-diphospho-undecaprenol <=> Undecaprenyl-diphospho-N-acetylmuramoyl-(N-acetylglucosamine)-L-alanyl-gamma-D-glutamyl-L-lysyl-D-alanyl-D-alanine. MurAc(oyl-L-Ala-D-gamma-Glu-L-Lys-D-Ala-D-Ala)-diphospho-undecaprenol + UDP-N-acetyl-alpha-D-glucosamine <=> Undecaprenyl-diphospho-N-acetylmuramoyl-(N-acetylglucosamine)-L-alanyl-gamma-D-glutamyl-L-lysyl-D-alanyl-D-alanine + UDP (R05662, EC 2.4.1.227). Catalysed by UDP-N-acetylglucosamine--N-acetylmuramyl-(pentapeptide) pyrophosphoryl-undecaprenol N-acetylglucosamine transferase: AL573_03445.
UDP-N-acetylmuramoyl-L-alanine <=> UDP-N-acetylmuramate. ATP + UDP-N-acetylmuramate + L-Alanine <=> ADP + Orthophosphate + UDP-N-acetylmuramoyl-L-alanine (R03193, EC 6.3.2.8). Catalysed by UDP-N-acetylmuramate--alanine ligase: murC (AL573_02190).
3-Carboxy-cis,cis-muconate <=> 3,4-Dihydroxybenzoate. 3,4-Dihydroxybenzoate + Oxygen <=> 3-Carboxy-cis,cis-muconate (R01631, EC 1.13.11.3). Catalysed by protocatechuate 3,4-dioxygenase, beta subunit: AL573_03350.
D-Allose 6-phosphate <=> D-Allulose 6-phosphate (R09030, EC 5.3.1.6). Catalysed by ribose 5-phosphate isomerase B: AL573_02610.
Glutaminyl-tRNA <=> L-Glutamyl-tRNA(Gln). Glutaminyl-tRNA + L-Glutamate + Orthophosphate + ADP <=> L-Glutamyl-tRNA(Gln) + L-Glutamine + ATP + H2O (R03905, EC 6.3.5.7). Catalysed by aspartyl-tRNA(Asn)/glutamyl-tRNA(Gln) amidotransferase subunit A: gatA (AL573_01475); aspartyl-tRNA(Asn)/glutamyl-tRNA(Gln) amidotransferase subunit B: gatB (AL573_01470); aspartyl-tRNA(Asn)/glutamyl-tRNA(Gln) amidotransferase subunit C: AL573_01480.
3-Hydroxyisovaleryl-CoA <=> 3-Methylcrotonyl-CoA. 3-Hydroxyisovaleryl-CoA <=> 3-Methylcrotonyl-CoA + H2O (R04137, EC 4.2.1.17). Catalysed by 3-hydroxyacyl-CoA dehydrogenase / enoyl-CoA hydratase / 3-hydroxybutyryl-CoA epimerase: AL573_04490.
(2S,3S)-3-Hydroxy-2-methylbutanoyl-CoA <=> 2-Methylacetoacetyl-CoA. (2S,3S)-3-Hydroxy-2-methylbutanoyl-CoA + NAD+ <=> 2-Methylacetoacetyl-CoA + NADH + H+ (R04203, EC 1.1.1.35). Catalysed by 3-hydroxyacyl-CoA dehydrogenase / enoyl-CoA hydratase / 3-hydroxybutyryl-CoA epimerase: AL573_04490.
(2S,3S)-3-Hydroxy-2-methylbutanoyl-CoA <=> 2-Methylbut-2-enoyl-CoA. (2S,3S)-3-Hydroxy-2-methylbutanoyl-CoA <=> 2-Methylbut-2-enoyl-CoA + H2O (R04204, EC 4.2.1.17). Catalysed by 3-hydroxyacyl-CoA dehydrogenase / enoyl-CoA hydratase / 3-hydroxybutyryl-CoA epimerase: AL573_04490.
O-1-Alk-1-enyl-2-acyl-sn-glycero-3-phosphoethanolamine <=> 2-Acyl-1-(1-alkenyl)-sn-glycero-3-phosphate. O-1-Alk-1-enyl-2-acyl-sn-glycero-3-phosphoethanolamine + H2O <=> 2-Acyl-1-(1-alkenyl)-sn-glycero-3-phosphate + Ethanolamine (R07385, EC 3.1.4.4). Catalysed by phospholipase D: AL573_04145.
L-Selenomethionine <=> Selenomethionyl-tRNA(Met). ATP + L-Selenomethionine + tRNA(Met) <=> AMP + Diphosphate + Selenomethionyl-tRNA(Met) (R04773, EC 6.1.1.10). Catalysed by methionyl-tRNA synthetase: AL573_06205.
Linamarin <=> Acetone cyanohydrin. Linamarin + H2O <=> Acetone cyanohydrin + beta-D-Glucose (R10040, EC 3.2.1.21). Catalysed by beta-glucosidase: AL573_06375.
(S)-2-Aminobutanoate <=> 2-Oxobutanoate. (S)-2-Aminobutanoate + 2-Oxoglutarate <=> 2-Oxobutanoate + L-Glutamate (R10991, EC 2.6.1.42). Catalysed by branched-chain amino acid aminotransferase: AL573_03555.
H. pylori KDO2-lipid IVA <=> Stearoyl-KDO2-lipid IVA. Octadecanoyl-[acyl-carrier protein] + H. pylori KDO2-lipid IVA <=> Stearoyl-KDO2-lipid IVA + Acyl-carrier protein (R12193, EC 2.3.1.-). Catalysed by Kdo2-lipid IVA lauroyltransferase/acyltransferase: AL573_06405.
Daidzin <=> Daidzein. Daidzin + H2O <=> Daidzein + beta-D-Glucose (R13051, EC 3.2.1.21). Catalysed by beta-glucosidase: AL573_06375.
Acyl-[acyl-carrier protein] + Malonyl-[acyl-carrier protein] <=> 3-Oxoacyl-[acyl-carrier protein] + CO2 + Acyl-carrier protein (R02768, EC 2.3.1.179). Catalysed by 3-oxoacyl-[acyl-carrier-protein] synthase II: AL573_06830.

## Other genes on the map
AL573_02315: ubiquinol-cytochrome c reductase iron-sulfur subunit [K00411; EC 7.1.1.8]
AL573_02320: cytochrome B [K00412]
AL573_02330: cytochrome C [K00413]
AL573_00825: acyl-CoA desaturase [K00507; EC 1.14.19.1]
AL573_00675: ATP synthase F0F1 subunit A [K02108]
AL573_00685: ATP F0F1 synthase subunit B' [K02109]
AL573_00690: ATP F0F1 synthase subunit B [K02109]
AL573_00680: ATP synthase F0F1 subunit C [K02110]
AL573_07080: ATP F0F1 synthase subunit alpha [K02111; EC 7.1.2.2, 7.2.2.1]
AL573_07070: ATP F0F1 synthase subunit beta [K02112; EC 7.1.2.2, 7.2.2.1]
AL573_07085: ATP synthase F0F1 subunit delta [K02113]
atpC (AL573_07065): ATP synthase F0F1 subunit epsilon [K02114]
AL573_07075: ATP synthase F0F1 subunit gamma [K02115]
AL573_02640: cysteine synthase [K02258]
AL573_03400: cytochrome C oxidase subunit I [K02274; EC 7.1.1.9]
AL573_03410: cytochrome C oxidase subunit II [K02275; EC 7.1.1.9]
AL573_01755: cytochrome C oxidase subunit III [K02276; EC 7.1.1.9]
AL573_04430: penicillin-binding protein [K03587; EC 3.4.16.4]
AL573_07125: peptidase [K05366; EC 2.4.99.28, 3.4.16.4]
AL573_01785: penicillin-binding protein [K05367; EC 2.4.99.28]
AL573_04440: penicillin-binding protein [K05515; EC 3.4.16.4]
AL573_03315: D-alanyl-D-alanine carboxypeptidase [K07258; EC 3.4.16.4]
AL573_02220: cysteine desulfurase [K08738]

## Modules complete in this genome
Deoxyribonucleotide biosynthesis, ADP/GDP/CDP/UDP => dATP/dGTP/dCTP/dUTP (M00053)
NADH:quinone oxidoreductase, prokaryotes (M00144)
Succinate dehydrogenase, prokaryotes (M00149)
Citrate cycle, first carbon oxidation, oxaloacetate => 2-oxoglutarate (M00010)
Citrate cycle, second carbon oxidation, 2-oxoglutarate => oxaloacetate (M00011)
PRPP biosynthesis, ribose-5P => PRPP (M00005)
Citrate cycle (TCA cycle, Krebs cycle) (M00009)
Cytochrome bc1 complex respiratory unit (M00151)
Cytochrome c oxidase, prokaryotes (M00155)
F-type ATPase, prokaryotes and chloroplasts (M00157)
Fatty acid biosynthesis, elongation (M00083)
Pyruvate oxidation, pyruvate => acetyl-CoA (M00307)
Phosphatidylethanolamine (PE) biosynthesis, PA => PS => PE (M00093)
CAM (Crassulacean acid metabolism), light (M00169)
Lipoic acid biosynthesis, plants and bacteria, octanoyl-ACP => dihydrolipoyl-E2/H (M00881)
Pyrimidine deoxyribonucleotide biosynthesis, UDP => dTTP (M00938)
PreQ1 biosynthesis, GTP => 7-Aminomethyl-7-deazaguanine (M00988)

## Related pathways
Glycolysis / Gluconeogenesis; Citrate cycle (TCA cycle); Pentose phosphate pathway; Fructose and mannose metabolism; Fatty acid biosynthesis; Fatty acid degradation; Ubiquinone and other terpenoid-quinone biosynthesis; Oxidative phosphorylation; Arginine biosynthesis; Purine metabolism; Pyrimidine metabolism; Alanine, aspartate and glutamate metabolism; Glycine, serine and threonine metabolism; Monobactam biosynthesis; Cysteine and methionine metabolism; Valine, leucine and isoleucine degradation; Valine, leucine and isoleucine biosynthesis; Lysine biosynthesis; Lysine degradation; Tyrosine metabolism; Benzoate degradation; Tryptophan metabolism; Phenylalanine, tyrosine and tryptophan biosynthesis; Selenocompound metabolism; Cyanoamino acid metabolism; D-Amino acid metabolism; Glutathione metabolism; Starch and sucrose metabolism; Amino sugar and nucleotide sugar metabolism; Streptomycin biosynthesis; Lipopolysaccharide biosynthesis; O-Antigen nucleotide sugar biosynthesis; Peptidoglycan biosynthesis; Inositol phosphate metabolism; Glycerophospholipid metabolism; Pyruvate metabolism; Glyoxylate and dicarboxylate metabolism; Propanoate metabolism; Butanoate metabolism; One carbon pool by folate; Methane metabolism; Carbon fixation by Calvin cycle; Other carbon fixation pathways; Thiamine metabolism; Nicotinate and nicotinamide metabolism; Pantothenate and CoA biosynthesis; Biotin metabolism; Lipoic acid metabolism; Folate biosynthesis; Porphyrin metabolism; Terpenoid backbone biosynthesis; Pinene, camphor and geraniol degradation; Nitrogen metabolism; Caprolactam degradation; Degradation of flavonoids; Biosynthesis of unsaturated fatty acids
